Asparagine metabolism in Saccharomyces cerevisiae S288C
Subsystem of iFF708 (Sophlechim/Modelagem-in-silico-de-plataformas-microbianas-em-escala-gen-mica), a genome-scale metabolic model of Saccharomyces cerevisiae S288C. It holds 4 reactions and 4 genes.

1. L-asparaginase 1, EC 3.5.1.1
   L-asparagine_C4H8N2O3 → L-aspartate_C4H7NO4 + NH3_H3N  (cytosol)
   Genes: ASP1

2. L-asparaginase 2, EC 3.5.1.1
   L-asparagine_C4H8N2O3 → L-aspartate_C4H7NO4 + NH3_H3N  (cytosol)
   Genes: ASP3-4

3. L-asparaginase 2, EC 3.5.1.1
   L-asparagine_C4H8N2O3 → L-aspartate_C4H7NO4 + NH3_H3N  (cytosol)
   Genes: ASP3-3

4. L-asparaginase 2, EC 3.5.1.1
   L-asparagine_C4H8N2O3 → L-aspartate_C4H7NO4 + NH3_H3N  (cytosol)
   Genes: ASP3-1

Genes: ASP1, ASP3-4, ASP3-3, ASP3-1